Flavonoid biosynthesis in an organism or community that the file does not name
Subsystem of sve_target_model_sco (kaist-sbml/gem), a genome-scale metabolic model of an organism or community that the file does not name. It holds 4 reactions and 1 gene.

reaction | equation | compartment | EC | gene rule | PMID
malonyl-CoA:caffeoyl-CoA malonyltransferase (cyclizing) | 3 Malonyl-CoA + caffeoyl-CoA + 3 H+ <=> 4 CoA + Eriodictyol + 3 CO2 | cytoplasm | - | SVEN_RS02360 | -
malonyl-CoA:feruloyl-CoA malonyltransferase (cyclizing) | 3 Malonyl-CoA + feruloyl-CoA + 3 H+ <=> 4 CoA + Homoeriodictyol + 3 CO2 | cytoplasm | - | SVEN_RS02360 | -
malonyl-CoA:cinnamoyl-CoA malonyltransferase (cyclizing) | 3 Malonyl-CoA + 3 H+ + (E)-Cinnamoyl-CoA <=> Pinocembrin + 4 CoA + 3 CO2 | cytoplasm | - | SVEN_RS02360 | -
Malonyl-CoA:4-Coumaroyl-CoA malonyltransferase(cyclizing) | 3 Malonyl-CoA + 3 H+ + 4-coumaroyl-CoA <=> 4 CoA + 3 CO2 + Naringenin | cytoplasm | - | SVEN_RS02360 | -